no_parentheses (marichards/methanococcus): Pyrimidine Conversions
Organism: an organism or community that the file does not name
18 reactions and 9 genes.

1. ATP:nucleoside-diphosphate phosphatransferase (rxn00117_c0), EC 2.7.4.6
   ATP + UDP <-> ADP + UTP  (cytoplasm)
   Genes: mmp0283

2. UTP:ammonia ligase(ADP-forming) (rxn00410_c0), EC 6.3.4.2
   ATP + NH3 + UTP <-> H + Phosphate + ADP + CTP  (cytoplasm)
   Genes: mmp0893

3. ATP:nucleoside-diphosphate phosphatransferase (rxn00409_c0), EC 2.7.4.6
   ATP + CDP <-> ADP + CTP  (cytoplasm)
   Genes: mmp0283

4. UTP:ammonia ligase(ADP-forming) (rxn00412_c0), EC 6.3.4.2
   H2O + ATP + L-Glutamine + UTP -> H + Phosphate + ADP + CTP + L-Glutamate  (cytoplasm)
   Genes: mmp0893

5. ATP:nucleoside-diphosphate phosphatransferase (rxn00839_c0), EC 2.7.4.6
   ATP + dADP <-> ADP + dATP  (cytoplasm)
   Genes: mmp0283

6. P1,P4-Bis(5'-nucleosyl)-tetraphosphate nucleotidohydrolase (rxn00714_c0), EC 3.6.1.17
   H2O + UppppU -> UMP + UTP  (cytoplasm)
   Genes: mmp0331

7. ATP:CMP phosphotransferase (rxn01219_c0), EC 2.7.4.14
   ATP + dCMP <-> ADP + dCDP  (cytoplasm)
   Genes: mmp0626

8. ATP:nucleoside-diphosphate phosphatransferase (rxn01673_c0), EC 2.7.4.6
   ATP + dCDP <-> ADP + dCTP  (cytoplasm)
   Genes: mmp0283

9. ATP:CMP phosphotransferase (rxn00364_c0), EC 2.7.4.14
   ATP + CMP <-> ADP + CDP  (cytoplasm)
   Genes: mmp0626

10. 5-Methylcytosine aminohydrolase (rxn01025_c0), EC 3.5.4.1
   H + H2O + 5-Methylcytosine -> NH3 + Thymine  (cytoplasm)
   Genes: mmp0869

11. TRDR (rxn05289_c0), EC 1.6.4.5, 1.8.1.9
   H + Oxidized thioredoxin + NADPH <-> Reduced thioredoxin + NADP  (cytoplasm)
   Genes: mmp0959

12. ATP:nucleoside-diphosphate phosphatransferase (rxn01353_c0), EC 2.7.4.6
   ATP + dGDP <-> ADP + dGTP  (cytoplasm)
   Genes: mmp0283

13. ATP:nucleoside-diphosphate phosphatransferase (rxn00237_c0), EC 2.7.4.6
   ATP + GDP <-> ADP + GTP  (cytoplasm)
   Genes: mmp0283

14. 5,10-Methylenetetrahydromethanopterin dUMP C-methyltransferase (H4MPTdUMPm)
   dUMP + 5_10-Methylenetetrahydromethanopterin <-> dTMP + 7,8-Dihydromethanopterin  (cytoplasm)
   Genes: mmp1379 and mmp0986

15. ATP:dTMP phosphotransferase (rxn01513_c0), EC 2.7.4.12, 2.7.4.9
   ATP + dTMP <-> ADP + dTDP  (cytoplasm)
   Genes: mmp1034

16. ATP:nucleoside-diphosphate phosphatransferase (rxn01512_c0), EC 2.7.4.6
   ATP + dTDP <-> ADP + TTP  (cytoplasm)
   Genes: mmp0283

17. ATP:nucleoside-diphosphate phosphatransferase (rxn00515_c0), EC 2.7.4.6
   ATP + IDP <-> ADP + ITP  (cytoplasm)
   Genes: mmp0283

18. ITP:cytidine 5'-phosphotransferase (rxn00707_c0), EC 2.7.1.48
   ITP + Cytidine <-> CMP + IDP  (cytoplasm)
   Genes: mmp0626